One subsystem of Path2Models BMID000000140741, a genome-scale metabolic model of Dehalococcoides sp. (strain CBDB1): 1 reaction and 2 genes.
The model assigns no subsystems; reactions are grouped by the KEGG pathway of their KEGG reaction, so a group may be only a fragment of its pathway. Arrows are two-way because the pipeline did not curate directions.

reaction | equation | compartment | EC | gene rule | PMID
D-alanine:D-alanine ligase (ADP-forming) | H(+) + D-alanyl-D-alanine + ADP + phosphate <=> 2 D-alanine zwitterion + ATP | intracellular | 6.3.2.4 | cbdb_A616 or MetaCyc_GJXW_520_MONOMER | -

Genes: cbdb_A616, MetaCyc_GJXW_520_MONOMER

Subsystem: D-Alanine metabolism